target_model_Cluster23_nrps_t1pks_lantipeptide (kaist-sbml/gem): Murein Biosynthesis
Organism: an organism or community that the file does not name
10 reactions and 7 genes.

- H2O + two linked disacharide pentapeptide and tripeptide murein units (uncrosslinked, middle of chain) => two linked disacharide tetrapeptide and tripeptide murein units (uncrosslinked, middle of chain) + D-Alanine in the cytoplasm. murein D,D-carboxypeptidase (murein5p3p), encoded by XNR_RS16995 or XNR_RS19415.
- 2 Undecaprenyl-diphospho-N-acetylmuramoyl-(N-acetylglucosamine)-L-ala-D-glu-meso-2,6-diaminopimeloyl-D-ala-D-ala => 2 H+ + 2 Undecaprenyl diphosphate + two linked disacharide pentapeptide murein units (uncrosslinked, middle of chain) in the cytoplasm. murein polymerizing transglycosylase, encoded by XNR_RS15065 or XNR_RS07420 or XNR_RS14840 or XNR_RS06375.
- two linked disacharide pentapeptide murein units (uncrosslinked, middle of chain) => D-Alanine + two disacharide linked murein units, pentapeptide crosslinked tetrapeptide (A2pm->D-ala) (middle of chain) in the cytoplasm. murein crosslinking transpeptidase 1A:(A2pm->D-ala), encoded by XNR_RS15065 or XNR_RS07420 or XNR_RS21480.
- H2O + two disacharide linked murein units, pentapeptide crosslinked tetrapeptide (A2pm->D-ala) (middle of chain) => D-Alanine + two disacharide linked murein units, tetrapeptide corsslinked tetrapeptide (A2pm->D-ala) (middle of chain) in the cytoplasm. murein D,D-carboxypeptidase (murein5px4p), encoded by XNR_RS16995 or XNR_RS19415.
- two linked disacharide pentapeptide murein units (uncrosslinked, middle of chain) => two disacharide linked murein units, pentapeptide corsslinked tripeptide (A2pm->A2pm) (middle of chain) + D-Alanyl-D-alanine in the cytoplasm. murein crosslinking transpeptidase 1B:(A2pm->A2pm), encoded by XNR_RS15065 or XNR_RS07420.
- two linked disacharide pentapeptide murein units (uncrosslinked, middle of chain) + H2O => two linked disacharide pentapeptide and tetrapeptide murein units (uncrosslinked, middle of chain) + D-Alanine in the cytoplasm. murein D,D-carboxypeptidase (murein5p5p), encoded by XNR_RS16995 or XNR_RS19415.
- H2O + two linked disacharide pentapeptide and tetrapeptide murein units (uncrosslinked, middle of chain) => D-Alanine + two linked disacharide tetrapeptide murein units (uncrosslinked, middle of chain) in the cytoplasm. murein D,D-carboxypeptidase (murein5p4p), encoded by XNR_RS16995 or XNR_RS19415.
- Undecaprenyl-diphospho-N-acetylmuramoyl-(N-acetylglucosamine)-L-ala-D-glu-meso-2,6-diaminopimeloyl-D-ala-D-ala + two linked disacharide pentapeptide murein units (uncrosslinked, middle of chain) => Undecaprenyl diphosphate + H+ + three linked disacharide pentapeptide murein units (uncrosslinked, middle of chain) in the cytoplasm. murein polymerizing transglycosylase 2 (three linked units), encoded by XNR_RS15065 or XNR_RS07420 or XNR_RS14840 or XNR_RS06375.
- three linked disacharide pentapeptide murein units (uncrosslinked, middle of chain) => 2 D-Alanine + three disacharide linked murein units (pentapeptide crosslinked tetrapeptide (A2pm->D-ala) tetrapeptide corsslinked tetrapeptide (A2pm->D-ala)) (middle of chain) in the cytoplasm. murein crosslinking transpeptidase 1A:(A2pm->D-ala), encoded by XNR_RS15065 or XNR_RS07420 or XNR_RS21480.
- H2O + three disacharide linked murein units (pentapeptide crosslinked tetrapeptide (A2pm->D-ala) tetrapeptide corsslinked tetrapeptide (A2pm->D-ala)) (middle of chain) => D-Alanine + three disacharide linked murein units (tetrapeptide crosslinked tetrapeptide (A2pm->D-ala) & tetrapeptide corsslinked tetrapeptide (A2pm->D-ala)) (middle of chain) in the cytoplasm. murein D,D-carboxypeptidase (murein5px4px4p), encoded by XNR_RS16995 or XNR_RS19415.